Pathway: Biosynthesis of amino acids - Arachidicoccus ginsenosidimutans
KEGG pathway arb01230
Organism: Arachidicoccus ginsenosidimutans (Prokaryotes > Bacteria > Bacteroidota > Arachidicoccus)
Projected from a reference pathway through KEGG orthologs, so not all of it need apply to this organism.
Only part of this genome's gene assignments is listed here.
Class: Pathway map

Valine/isoleucine biosynthesis, pyruvate => valine / 2-oxobutanoate => isoleucine (module M00019, complete in this genome):
Step 1: Pyruvate => (S)-2-Acetolactate. (S)-2-Acetolactate + CO2 <=> 2 Pyruvate (R00226, EC 2.2.1.6). Catalysed by acetolactate synthase I/II/III large subunit: A9P82_04705; acetolactate synthase I/III small subunit: A9P82_04710.
Step 2: (S)-2-Acetolactate <=> 3-Hydroxy-3-methyl-2-oxobutanoic acid (R05071, EC 1.1.1.86). Catalysed by ketol-acid reductoisomerase: A9P82_04720.
Step 3: 3-Hydroxy-3-methyl-2-oxobutanoic acid => (R)-2,3-Dihydroxy-3-methylbutanoate. (R)-2,3-Dihydroxy-3-methylbutanoate + NADP+ <=> 3-Hydroxy-3-methyl-2-oxobutanoic acid + NADPH + H+ (R04440, EC 1.1.1.86). Catalysed by ketol-acid reductoisomerase: A9P82_04720.
  Alternative to steps 2-3: (S)-2-Acetolactate => (R)-2,3-Dihydroxy-3-methylbutanoate. (R)-2,3-Dihydroxy-3-methylbutanoate + NADP+ <=> (S)-2-Acetolactate + NADPH + H+ (R04439, EC 1.1.1.86). Catalysed by ketol-acid reductoisomerase: A9P82_04720.
Step 4: (R)-2,3-Dihydroxy-3-methylbutanoate => 3-Methyl-2-oxobutanoic acid. (R)-2,3-Dihydroxy-3-methylbutanoate <=> 3-Methyl-2-oxobutanoic acid + H2O (R04441, EC 4.2.1.9). Catalysed by dihydroxy-acid dehydratase: A9P82_04690.
Step 5: 3-Methyl-2-oxobutanoic acid <=> L-Valine. L-Valine + 2-Oxoglutarate <=> 3-Methyl-2-oxobutanoic acid + L-Glutamate (R01214, EC 2.6.1.42). Catalysed by branched-chain amino acid aminotransferase: A9P82_06795.
Step 6: New starting compound: 2-Oxobutanoate => (S)-2-Aceto-2-hydroxybutanoate. Pyruvate + 2-Oxobutanoate <=> (S)-2-Aceto-2-hydroxybutanoate + CO2 (R08648, EC 2.2.1.6). Catalysed by acetolactate synthase I/II/III large subunit: A9P82_04705; acetolactate synthase I/III small subunit: A9P82_04710.
Step 7: (S)-2-Aceto-2-hydroxybutanoate <=> (R)-3-Hydroxy-3-methyl-2-oxopentanoate (R05069, EC 1.1.1.86). Catalysed by ketol-acid reductoisomerase: A9P82_04720.
Step 8: (R)-3-Hydroxy-3-methyl-2-oxopentanoate => (R)-2,3-Dihydroxy-3-methylpentanoate. (R)-2,3-Dihydroxy-3-methylpentanoate + NADP+ <=> (R)-3-Hydroxy-3-methyl-2-oxopentanoate + NADPH + H+ (R05068, EC 1.1.1.86). Catalysed by ketol-acid reductoisomerase: A9P82_04720.
Step 9: (R)-2,3-Dihydroxy-3-methylpentanoate => (S)-3-Methyl-2-oxopentanoic acid. (R)-2,3-Dihydroxy-3-methylpentanoate <=> (S)-3-Methyl-2-oxopentanoic acid + H2O (R05070, EC 4.2.1.9). Catalysed by dihydroxy-acid dehydratase: A9P82_04690.
Step 10: (S)-3-Methyl-2-oxopentanoic acid <=> L-Isoleucine. L-Isoleucine + 2-Oxoglutarate <=> (S)-3-Methyl-2-oxopentanoic acid + L-Glutamate (R02199, EC 2.6.1.42). Catalysed by branched-chain amino acid aminotransferase: A9P82_06795.

Lysine biosynthesis, DAP aminotransferase pathway, aspartate => lysine (module M00527, complete in this genome):
Step 1: L-Aspartate => 4-Phospho-L-aspartate. ATP + L-Aspartate <=> ADP + 4-Phospho-L-aspartate (R00480, EC 2.7.2.4). Catalysed by aspartate kinase: A9P82_00315, A9P82_08140; bifunctional aspartokinase / homoserine dehydrogenase 1: A9P82_05225.
Step 2: 4-Phospho-L-aspartate => L-Aspartate 4-semialdehyde. L-Aspartate 4-semialdehyde + Orthophosphate + NADP+ <=> 4-Phospho-L-aspartate + NADPH + H+ (R02291, EC 1.2.1.11). Catalysed by aspartate-semialdehyde dehydrogenase: A9P82_03945.
Step 3: L-Aspartate 4-semialdehyde => (2S,4S)-4-Hydroxy-2,3,4,5-tetrahydrodipicolinate. L-Aspartate 4-semialdehyde + Pyruvate <=> (2S,4S)-4-Hydroxy-2,3,4,5-tetrahydrodipicolinate + H2O (R10147, EC 4.3.3.7). Catalysed by 4-hydroxy-tetrahydrodipicolinate synthase: A9P82_07350.
Step 4: (2S,4S)-4-Hydroxy-2,3,4,5-tetrahydrodipicolinate => 2,3,4,5-Tetrahydrodipicolinate. 2,3,4,5-Tetrahydrodipicolinate + NAD+ + H2O <=> (2S,4S)-4-Hydroxy-2,3,4,5-tetrahydrodipicolinate + NADH + H+ (R04198, EC 1.17.1.8). Catalysed by 4-hydroxy-tetrahydrodipicolinate reductase: A9P82_09250. Alternatively: 2,3,4,5-Tetrahydrodipicolinate + NADP+ + H2O <=> (2S,4S)-4-Hydroxy-2,3,4,5-tetrahydrodipicolinate + NADPH + H+ (R04199, EC 1.17.1.8). Catalysed by 4-hydroxy-tetrahydrodipicolinate reductase: A9P82_09250.
Step 5: 2,3,4,5-Tetrahydrodipicolinate => LL-2,6-Diaminoheptanedioate. LL-2,6-Diaminoheptanedioate + 2-Oxoglutarate <=> 2,3,4,5-Tetrahydrodipicolinate + L-Glutamate + H2O (R07613, EC 2.6.1.83). Catalysed by LL-diaminopimelate aminotransferase: A9P82_00580.
Step 6: LL-2,6-Diaminoheptanedioate <=> meso-2,6-Diaminoheptanedioate (R02735, EC 5.1.1.7). Catalysed by diaminopimelate epimerase: A9P82_03310.
Step 7: meso-2,6-Diaminoheptanedioate => L-Lysine. meso-2,6-Diaminoheptanedioate <=> L-Lysine + CO2 (R00451, EC 4.1.1.20). Catalysed by diaminopimelate decarboxylase: A9P82_00775.

Histidine biosynthesis, PRPP => histidine (module M00026, complete in this genome):
Step 1: 5-Phospho-alpha-D-ribose 1-diphosphate => 1-(5-Phospho-D-ribosyl)-ATP. 1-(5-Phospho-D-ribosyl)-ATP + Diphosphate <=> ATP + 5-Phospho-alpha-D-ribose 1-diphosphate (R01071, EC 2.4.2.17). Catalysed by ATP phosphoribosyltransferase: A9P82_05125.
Step 2: 1-(5-Phospho-D-ribosyl)-ATP => Phosphoribosyl-AMP. 1-(5-Phospho-D-ribosyl)-ATP + H2O <=> Phosphoribosyl-AMP + Diphosphate (R04035, EC 3.6.1.31). Catalysed by phosphoribosyl-AMP cyclohydrolase / phosphoribosyl-ATP pyrophosphohydrolase: A9P82_04875.
Step 3: Phosphoribosyl-AMP => 5-(5-Phospho-D-ribosylaminoformimino)-1-(5-phosphoribosyl)-imidazole-4-carboxamide. Phosphoribosyl-AMP + H2O <=> 5-(5-Phospho-D-ribosylaminoformimino)-1-(5-phosphoribosyl)-imidazole-4-carboxamide (R04037, EC 3.5.4.19). Catalysed by phosphoribosyl-AMP cyclohydrolase / phosphoribosyl-ATP pyrophosphohydrolase: A9P82_04875.
Step 4: 5-(5-Phospho-D-ribosylaminoformimino)-1-(5-phosphoribosyl)-imidazole-4-carboxamide <=> N-(5'-Phospho-D-1'-ribulosylformimino)-5-amino-1-(5''-phospho-D-ribosyl)-4-imidazolecarboxamide (R04640, EC 5.3.1.16). Catalysed by phosphoribosylformimino-5-aminoimidazole carboxamide ribotide isomerase: A9P82_06295.
Step 5: N-(5'-Phospho-D-1'-ribulosylformimino)-5-amino-1-(5''-phospho-D-ribosyl)-4-imidazolecarboxamide => D-erythro-1-(Imidazol-4-yl)glycerol 3-phosphate. N-(5'-Phospho-D-1'-ribulosylformimino)-5-amino-1-(5''-phospho-D-ribosyl)-4-imidazolecarboxamide + L-Glutamine <=> D-erythro-1-(Imidazol-4-yl)glycerol 3-phosphate + 1-(5'-Phosphoribosyl)-5-amino-4-imidazolecarboxamide + L-Glutamate (R04558, EC 4.3.2.10). Catalysed by imidazole glycerol-phosphate synthase subunit HisF: A9P82_04870; imidazole glycerol-phosphate synthase subunit HisH: A9P82_01910.
Step 6: D-erythro-1-(Imidazol-4-yl)glycerol 3-phosphate => 3-(Imidazol-4-yl)-2-oxopropyl phosphate. D-erythro-1-(Imidazol-4-yl)glycerol 3-phosphate <=> 3-(Imidazol-4-yl)-2-oxopropyl phosphate + H2O (R03457, EC 4.2.1.19). Catalysed by imidazoleglycerol-phosphate dehydratase / histidinol-phosphatase: A9P82_05105.
Step 7: 3-(Imidazol-4-yl)-2-oxopropyl phosphate => L-Histidinol phosphate. L-Histidinol phosphate + 2-Oxoglutarate <=> 3-(Imidazol-4-yl)-2-oxopropyl phosphate + L-Glutamate (R03243, EC 2.6.1.9). Catalysed by histidinol-phosphate aminotransferase: A9P82_05110.
Step 8: L-Histidinol phosphate => L-Histidinol. L-Histidinol phosphate + H2O <=> L-Histidinol + Orthophosphate (R03013, EC 3.1.3.15). Catalysed by imidazoleglycerol-phosphate dehydratase / histidinol-phosphatase: A9P82_05105.
Step 9: L-Histidinol => L-Histidinal. L-Histidinol + NAD+ <=> L-Histidinal + NADH + H+ (R03012, EC 1.1.1.23). Catalysed by histidinol dehydrogenase: A9P82_05115.
Step 10: L-Histidinal => L-Histidine. L-Histidinal + H2O + NAD+ <=> L-Histidine + NADH + H+ (R01163, EC 1.1.1.23). Catalysed by histidinol dehydrogenase: A9P82_05115.

Tryptophan biosynthesis, chorismate => tryptophan (module M00023, complete in this genome):
Step 1: Chorismate => Anthranilate. Chorismate + Ammonia <=> Anthranilate + Pyruvate + H2O (R00985, EC 4.1.3.27). Catalysed by anthranilate synthase component I: A9P82_01960; anthranilate synthase component II: A9P82_01955. Alternatively: Chorismate + L-Glutamine <=> Anthranilate + Pyruvate + L-Glutamate (R00986, EC 4.1.3.27). Catalysed by anthranilate synthase component I: A9P82_01960; anthranilate synthase component II: A9P82_01955.
Step 2: Anthranilate => N-(5-Phospho-D-ribosyl)anthranilate. N-(5-Phospho-D-ribosyl)anthranilate + Diphosphate <=> Anthranilate + 5-Phospho-alpha-D-ribose 1-diphosphate (R01073, EC 2.4.2.18). Catalysed by anthranilate phosphoribosyltransferase: A9P82_01950.
Step 3: N-(5-Phospho-D-ribosyl)anthranilate <=> 1-(2-Carboxyphenylamino)-1-deoxy-D-ribulose 5-phosphate (R03509, EC 5.3.1.24). Catalysed by phosphoribosylanthranilate isomerase: A9P82_01935.
Step 4: 1-(2-Carboxyphenylamino)-1-deoxy-D-ribulose 5-phosphate => Indoleglycerol phosphate. 1-(2-Carboxyphenylamino)-1-deoxy-D-ribulose 5-phosphate <=> Indoleglycerol phosphate + CO2 + H2O (R03508, EC 4.1.1.48). Catalysed by indole-3-glycerol phosphate synthase: A9P82_01940.
Step 5: Indoleglycerol phosphate => L-Tryptophan. L-Serine + Indoleglycerol phosphate <=> L-Tryptophan + D-Glyceraldehyde 3-phosphate + H2O (R02722, EC 4.2.1.20). Catalysed by tryptophan synthase alpha chain: A9P82_01915; tryptophan synthase beta chain: A9P82_01925.

Glycolysis, core module involving three-carbon compounds (module M00002, complete in this genome):
Step 1: Glycerone phosphate <=> D-Glyceraldehyde 3-phosphate. D-Glyceraldehyde 3-phosphate <=> Glycerone phosphate (R01015, EC 5.3.1.1). Catalysed by triosephosphate isomerase (TIM): A9P82_12580.
Step 2: D-Glyceraldehyde 3-phosphate <=> 3-Phospho-D-glyceroyl phosphate. D-Glyceraldehyde 3-phosphate + Orthophosphate + NAD+ <=> 3-Phospho-D-glyceroyl phosphate + NADH + H+ (R01061, EC 1.2.1.12). Catalysed by glyceraldehyde 3-phosphate dehydrogenase (phosphorylating): A9P82_07885, A9P82_11060.
Step 3: 3-Phospho-D-glyceroyl phosphate <=> 3-Phospho-D-glycerate. ATP + 3-Phospho-D-glycerate <=> ADP + 3-Phospho-D-glyceroyl phosphate (R01512, EC 2.7.2.3). Catalysed by phosphoglycerate kinase: pgk (A9P82_13475).
Step 4: 3-Phospho-D-glycerate <=> 2-Phospho-D-glycerate. 2-Phospho-D-glycerate <=> 3-Phospho-D-glycerate (R01518, EC 5.4.2.12). Catalysed by 2,3-bisphosphoglycerate-independent phosphoglycerate mutase: A9P82_03730.
Step 5: 2-Phospho-D-glycerate <=> Phosphoenolpyruvate. 2-Phospho-D-glycerate <=> Phosphoenolpyruvate + H2O (R00658, EC 4.2.1.11). Catalysed by enolase 1/2/3: A9P82_05025, A9P82_06400.
Step 6: Phosphoenolpyruvate => Pyruvate. ATP + Pyruvate <=> ADP + Phosphoenolpyruvate (R00200, EC 2.7.1.40). Catalysed by pyruvate kinase: A9P82_07510.

Threonine biosynthesis, aspartate => homoserine => threonine (module M00018, complete in this genome):
Step 1: L-Aspartate => 4-Phospho-L-aspartate. Reaction R00480 (A9P82_00315, A9P82_08140, A9P82_05225), as in step 1 of module M00527.
Step 2: 4-Phospho-L-aspartate => L-Aspartate 4-semialdehyde. Reaction R02291 (A9P82_03945), as in step 2 of module M00527.
Step 3: L-Aspartate 4-semialdehyde => L-Homoserine. L-Homoserine + NAD+ <=> L-Aspartate 4-semialdehyde + NADH + H+ (R01773, EC 1.1.1.3). Catalysed by homoserine dehydrogenase: A9P82_14270; bifunctional aspartokinase / homoserine dehydrogenase 1: A9P82_05225. Alternatively: L-Homoserine + NADP+ <=> L-Aspartate 4-semialdehyde + NADPH + H+ (R01775, EC 1.1.1.3). Catalysed by homoserine dehydrogenase: A9P82_14270; bifunctional aspartokinase / homoserine dehydrogenase 1: A9P82_05225.
Step 4: L-Homoserine => O-Phospho-L-homoserine. ATP + L-Homoserine <=> ADP + O-Phospho-L-homoserine (R01771, EC 2.7.1.39). Catalysed by homoserine kinase: A9P82_05215.
Step 5: O-Phospho-L-homoserine => L-Threonine. O-Phospho-L-homoserine + H2O <=> L-Threonine + Orthophosphate (R01466, EC 4.2.3.1). Catalysed by threonine synthase: A9P82_05210.

Pentose phosphate pathway, non-oxidative phase, fructose-6P => ribose-5P (module M00007, complete in this genome):
Step 1: D-Fructose 6-phosphate + D-Glyceraldehyde 3-phosphate <=> D-Erythrose 4-phosphate + D-Xylulose 5-phosphate (R01067, EC 2.2.1.1). Catalysed by transketolase: A9P82_07880, A9P82_14030.
Step 2: D-Erythrose 4-phosphate + D-Fructose 6-phosphate <=> Sedoheptulose 7-phosphate + D-Glyceraldehyde 3-phosphate. Sedoheptulose 7-phosphate + D-Glyceraldehyde 3-phosphate <=> D-Erythrose 4-phosphate + D-Fructose 6-phosphate (R08575, EC 2.2.1.2). Catalysed by transaldolase: A9P82_01125.
Step 3: Sedoheptulose 7-phosphate + D-Glyceraldehyde 3-phosphate <=> D-Ribose 5-phosphate + D-Xylulose 5-phosphate (R01641, EC 2.2.1.1). Catalysed by transketolase: A9P82_07880, A9P82_14030.
Step 4: D-Xylulose 5-phosphate <=> D-Ribulose 5-phosphate. D-Ribulose 5-phosphate <=> D-Xylulose 5-phosphate (R01529, EC 5.1.3.1). Catalysed by ribulose-phosphate 3-epimerase: A9P82_04595.
Step 5: D-Ribulose 5-phosphate <=> D-Ribose 5-phosphate. D-Ribose 5-phosphate <=> D-Ribulose 5-phosphate (R01056, EC 5.3.1.6). Catalysed by ribose 5-phosphate isomerase A: A9P82_09140.

Citrate cycle, first carbon oxidation, oxaloacetate => 2-oxoglutarate (module M00010, complete in this genome):
Step 1: Oxaloacetate + Acetyl-CoA => Citrate. Citrate + CoA <=> Acetyl-CoA + H2O + Oxaloacetate (R00351, EC 2.3.3.1). Catalysed by citrate synthase: A9P82_09155.
Step 2: Citrate => Isocitrate. Citrate <=> cis-Aconitate + H2O (R01325, EC 4.2.1.3). Catalysed by aconitate hydratase A / 2-methylisocitrate dehydratase: A9P82_00505. Then: Isocitrate <=> cis-Aconitate + H2O (R01900, EC 4.2.1.3). Catalysed by aconitate hydratase A / 2-methylisocitrate dehydratase: A9P82_00505. Alternatively: Citrate <=> Isocitrate (R01324, EC 4.2.1.3). Catalysed by aconitate hydratase A / 2-methylisocitrate dehydratase: A9P82_00505.
Step 3: Isocitrate => 2-Oxoglutarate. Isocitrate + NADP+ <=> Oxalosuccinate + NADPH + H+ (R01899, EC 1.1.1.42). Catalysed by isocitrate dehydrogenase: A9P82_06280. Then: Oxalosuccinate <=> 2-Oxoglutarate + CO2 (R00268, EC 1.1.1.42). Catalysed by isocitrate dehydrogenase: A9P82_06280. Alternatively: Isocitrate + NADP+ <=> 2-Oxoglutarate + CO2 + NADPH + H+ (R00267, EC 1.1.1.42). Catalysed by isocitrate dehydrogenase: A9P82_06280.

Lysine biosynthesis, succinyl-DAP pathway, aspartate => lysine (module M00016, partly present):
Step 1: L-Aspartate => 4-Phospho-L-aspartate. Reaction R00480 (A9P82_00315, A9P82_08140, A9P82_05225), as in step 1 of module M00527.
Step 2: 4-Phospho-L-aspartate => L-Aspartate 4-semialdehyde. Reaction R02291 (A9P82_03945), as in step 2 of module M00527.
Step 3: L-Aspartate 4-semialdehyde => (2S,4S)-4-Hydroxy-2,3,4,5-tetrahydrodipicolinate. Reaction R10147 (A9P82_07350), as in step 3 of module M00527.
Step 4: (2S,4S)-4-Hydroxy-2,3,4,5-tetrahydrodipicolinate => 2,3,4,5-Tetrahydrodipicolinate. Reaction R04198 (A9P82_09250), as in step 4 of module M00527. Alternatively: Reaction R04199 (A9P82_09250), as in step 4 of module M00527.
Step 5: 2,3,4,5-Tetrahydrodipicolinate => N-Succinyl-2-L-amino-6-oxoheptanedioate. Succinyl-CoA + 2,3,4,5-Tetrahydrodipicolinate + H2O <=> CoA + N-Succinyl-2-L-amino-6-oxoheptanedioate (R04365, EC 2.3.1.117). Catalysed by 2,3,4,5-tetrahydropyridine-2,6-dicarboxylate N-succinyltransferase: A9P82_02935.
Step 6: N-Succinyl-2-L-amino-6-oxoheptanedioate => N-Succinyl-LL-2,6-diaminoheptanedioate. N-Succinyl-LL-2,6-diaminoheptanedioate + 2-Oxoglutarate <=> N-Succinyl-2-L-amino-6-oxoheptanedioate + L-Glutamate (R04475, EC 2.6.1.17). Catalysed by acetylornithine/N-succinyldiaminopimelate aminotransferase: A9P82_07460.
Step 7: N-Succinyl-LL-2,6-diaminoheptanedioate => LL-2,6-Diaminoheptanedioate. Reaction R02734.
Step 8: LL-2,6-Diaminoheptanedioate => meso-2,6-Diaminoheptanedioate. Reaction R02735 (A9P82_03310), as in step 6 of module M00527.
Step 9: meso-2,6-Diaminoheptanedioate => L-Lysine. Reaction R00451 (A9P82_00775), as in step 7 of module M00527.

Methionine biosynthesis, aspartate => homoserine => methionine (module M00017, partly present):
Step 1: L-Aspartate => 4-Phospho-L-aspartate. Reaction R00480 (A9P82_00315, A9P82_08140, A9P82_05225), as in step 1 of module M00527.
Step 2: 4-Phospho-L-aspartate => L-Aspartate 4-semialdehyde. Reaction R02291 (A9P82_03945), as in step 2 of module M00527.
Step 3: L-Aspartate 4-semialdehyde => L-Homoserine. Reaction R01773 (A9P82_14270, A9P82_05225), as in step 3 of module M00018. Alternatively: Reaction R01775 (A9P82_14270, A9P82_05225), as in step 3 of module M00018.
Step 4: L-Homoserine => O-Succinyl-L-homoserine. Succinyl-CoA + L-Homoserine <=> CoA + O-Succinyl-L-homoserine (R01777, EC 2.3.1.46). Catalysed by homoserine O-acetyltransferase/O-succinyltransferase: A9P82_14280.
Step 5: O-Succinyl-L-homoserine => L-Cystathionine. Reaction R03260.
Step 6: From the product of step 3: L-Homoserine => O-Phospho-L-homoserine. Reaction R01771 (A9P82_05215), as in step 4 of module M00018.
Step 7: O-Phospho-L-homoserine => L-Cystathionine. Reaction R13363.
Step 8: L-Cystathionine => L-Homocysteine. Reaction R01286.
Step 9: L-Homocysteine => L-Methionine. 5-Methyltetrahydrofolate + L-Homocysteine <=> Tetrahydrofolate + L-Methionine (R00946, EC 2.1.1.13). Catalysed by 5-methyltetrahydrofolate--homocysteine methyltransferase: A9P82_01540, A9P82_01550. Alternatively: 5-Methyltetrahydropteroyltri-L-glutamate + L-Homocysteine <=> Tetrahydropteroyltri-L-glutamate + L-Methionine (R04405, EC 2.1.1.14). Catalysed by 5-methyltetrahydropteroyltriglutamate--homocysteine methyltransferase: A9P82_09780.

Arginine biosynthesis, glutamate => acetylcitrulline => arginine (module M00845, partly present):
Step 1: L-Glutamate => N-Acetyl-L-glutamate. Reaction R00259.
Step 2: N-Acetyl-L-glutamate => N-Acetyl-L-glutamate 5-phosphate. ATP + N-Acetyl-L-glutamate <=> ADP + N-Acetyl-L-glutamate 5-phosphate (R02649, EC 2.7.2.8). Catalysed by acetylglutamate kinase: A9P82_07485.
Step 3: N-Acetyl-L-glutamate 5-phosphate => N-Acetyl-L-glutamate 5-semialdehyde. N-Acetyl-L-glutamate 5-semialdehyde + Orthophosphate + NADP+ <=> N-Acetyl-L-glutamate 5-phosphate + NADPH + H+ (R03443, EC 1.2.1.38). Catalysed by N-acetyl-gamma-glutamyl-phosphate reductase: A9P82_07450.
Step 4: N-Acetyl-L-glutamate 5-semialdehyde => N-Acetylornithine. N-Acetylornithine + 2-Oxoglutarate <=> N-Acetyl-L-glutamate 5-semialdehyde + L-Glutamate (R02283, EC 2.6.1.11). Catalysed by acetylornithine/N-succinyldiaminopimelate aminotransferase: A9P82_07460.
Step 5: N-Acetylornithine + Carbamoyl phosphate => N-Acetyl-L-citrulline. Reaction R07245.
Step 6: N-Acetyl-L-citrulline => L-Citrulline. N-Acetyl-L-citrulline + H2O <=> Acetate + L-Citrulline (R09107, EC 3.5.1.16). Catalysed by acetylornithine deacetylase: A9P82_07490.
Step 7: L-Citrulline + L-Aspartate => N-(L-Arginino)succinate. ATP + L-Citrulline + L-Aspartate <=> AMP + Diphosphate + N-(L-Arginino)succinate (R01954, EC 6.3.4.5). Catalysed by argininosuccinate synthase: A9P82_07445.
Step 8: N-(L-Arginino)succinate => L-Arginine + Fumarate. N-(L-Arginino)succinate <=> Fumarate + L-Arginine (R01086, EC 4.3.2.1). Catalysed by argininosuccinate lyase: A9P82_04805.

Shikimate pathway, phosphoenolpyruvate + erythrose-4P => chorismate (module M00022, partly present):
Step 1: Phosphoenolpyruvate + D-Erythrose 4-phosphate => 2-Dehydro-3-deoxy-D-arabino-heptonate 7-phosphate. Reaction R01826.
Step 2: 2-Dehydro-3-deoxy-D-arabino-heptonate 7-phosphate => 3-Dehydroquinate. 2-Dehydro-3-deoxy-D-arabino-heptonate 7-phosphate <=> 3-Dehydroquinate + Orthophosphate (R03083, EC 4.2.3.4). Catalysed by 3-dehydroquinate synthase: A9P82_00605.
Step 3: 3-Dehydroquinate => 3-Dehydroshikimate. 3-Dehydroquinate <=> 3-Dehydroshikimate + H2O (R03084, EC 4.2.1.10). Catalysed by 3-dehydroquinate dehydratase II: A9P82_05410.
Step 4: 3-Dehydroshikimate => Shikimate. Reaction R02413.
Step 5: Shikimate => Shikimate 3-phosphate. ATP + Shikimate <=> ADP + Shikimate 3-phosphate (R02412, EC 2.7.1.71). Catalysed by shikimate kinase: A9P82_10725.
Step 6: Shikimate 3-phosphate => 5-O-(1-Carboxyvinyl)-3-phosphoshikimate. Phosphoenolpyruvate + Shikimate 3-phosphate <=> Orthophosphate + 5-O-(1-Carboxyvinyl)-3-phosphoshikimate (R03460, EC 2.5.1.19). Catalysed by 3-phosphoshikimate 1-carboxyvinyltransferase: A9P82_00610.
Step 7: 5-O-(1-Carboxyvinyl)-3-phosphoshikimate => Chorismate. 5-O-(1-Carboxyvinyl)-3-phosphoshikimate <=> Chorismate + Orthophosphate (R01714, EC 4.2.3.5). Catalysed by chorismate synthase: A9P82_00625.

Phenylalanine biosynthesis, chorismate => phenylpyruvate => phenylalanine (module M00024, partly present):
Step 1: Chorismate <=> Prephenate (R01715, EC 5.4.99.5). Catalysed by chorismate mutase: A9P82_00600.
Step 2: Prephenate => Phenylpyruvate. Prephenate <=> Phenylpyruvate + H2O + CO2 (R01373, EC 4.2.1.51). Catalysed by prephenate dehydratase: A9P82_00575.
Step 3: Phenylpyruvate => L-Phenylalanine. L-Phenylalanine + 2-Oxoglutarate <=> Phenylpyruvate + L-Glutamate (R00694, EC 2.6.1.1, 2.6.1.9). Catalysed by aspartate aminotransferase: A9P82_04465, A9P82_12615; histidinol-phosphate aminotransferase: A9P82_05110.

Tyrosine biosynthesis, chorismate => HPP => tyrosine (module M00025, partly present):
Step 1: Chorismate => Prephenate. Reaction R01715 (A9P82_00600), as in step 1 of module M00024.
Step 2: Prephenate => 3-(4-Hydroxyphenyl)pyruvate. Prephenate + NAD+ <=> 3-(4-Hydroxyphenyl)pyruvate + CO2 + NADH + H+ (R01728, EC 1.3.1.12). Catalysed by prephenate dehydrogenase: A9P82_00585.
Step 3: 3-(4-Hydroxyphenyl)pyruvate => L-Tyrosine. L-Tyrosine + 2-Oxoglutarate <=> 3-(4-Hydroxyphenyl)pyruvate + L-Glutamate (R00734, EC 2.6.1.1, 2.6.1.9). Catalysed by aspartate aminotransferase: A9P82_04465, A9P82_12615; histidinol-phosphate aminotransferase: A9P82_05110.

Isoleucine biosynthesis, pyruvate => 2-oxobutanoate (module M00535, partly present):
Step 1: Pyruvate => (R)-2-Methylmalate. Reaction R07399.
Step 2: (R)-2-Methylmalate => 2-Methylmaleate. (R)-2-Methylmalate <=> 2-Methylmaleate + H2O (R03896, EC 4.2.1.35). Catalysed by 3-isopropylmalate/(R)-2-methylmalate dehydratase large subunit: A9P82_04655; 3-isopropylmalate/(R)-2-methylmalate dehydratase small subunit: A9P82_04670.
Step 3: 2-Methylmaleate => D-erythro-3-Methylmalate. 2-Methylmaleate + H2O <=> D-erythro-3-Methylmalate (R03898, EC 4.2.1.35). Catalysed by 3-isopropylmalate/(R)-2-methylmalate dehydratase large subunit: A9P82_04655; 3-isopropylmalate/(R)-2-methylmalate dehydratase small subunit: A9P82_04670.
Step 4: D-erythro-3-Methylmalate => 2-Oxobutanoate. 2-Oxobutanoate + CO2 + NADH + H+ <=> D-erythro-3-Methylmalate + NAD+ (R00994, EC 1.1.1.85). Catalysed by 3-isopropylmalate dehydrogenase: A9P82_04685.

Serine biosynthesis, glycerate-3P => serine (module M00020, partly present):
Step 1: 3-Phospho-D-glycerate <=> 3-Phosphonooxypyruvate. 3-Phospho-D-glycerate + NAD+ <=> 3-Phosphonooxypyruvate + NADH + H+ (R01513, EC 1.1.1.95). Catalysed by D-3-phosphoglycerate dehydrogenase / 2-oxoglutarate reductase: A9P82_02095, A9P82_12245.
Step 2: 3-Phosphonooxypyruvate <=> O-Phospho-L-serine. O-Phospho-L-serine + 2-Oxoglutarate <=> 3-Phosphonooxypyruvate + L-Glutamate (R04173, EC 2.6.1.52). Catalysed by phosphoserine aminotransferase: A9P82_08690.
Step 3: O-Phospho-L-serine => L-Serine. Reaction R00582.

Formaldehyde assimilation, ribulose monophosphate pathway (module M00345, partly present):
Step 1: D-Ribulose 5-phosphate + Formaldehyde <=> D-arabino-Hex-3-ulose 6-phosphate. Reaction R05338.
Step 2: D-arabino-Hex-3-ulose 6-phosphate <=> D-Fructose 6-phosphate. Reaction R05339.
Step 3: D-Fructose 6-phosphate <=> D-Fructose 1,6-bisphosphate. ATP + D-Fructose 6-phosphate <=> ADP + D-Fructose 1,6-bisphosphate (R00756, EC 2.7.1.11). Catalysed by 6-phosphofructokinase 1: A9P82_07515.
Step 4: D-Fructose 1,6-bisphosphate <=> D-Glyceraldehyde 3-phosphate. D-Fructose 1,6-bisphosphate <=> Glycerone phosphate + D-Glyceraldehyde 3-phosphate (R01068, EC 4.1.2.13). Catalysed by fructose-bisphosphate aldolase, class II: A9P82_01565; fructose-bisphosphate aldolase, class I: A9P82_00615.

Further reactions:
  L-Threonine => 2-Oxobutanoate. L-Threonine <=> 2-Oxobutanoate + Ammonia (R00996, EC 4.3.1.19). Catalysed by threonine dehydratase: A9P82_04745.
  L-Methionine => S-Adenosyl-L-methionine. Orthophosphate + Diphosphate + S-Adenosyl-L-methionine <=> ATP + L-Methionine + H2O (R00177, EC 2.5.1.6). Catalysed by S-adenosylmethionine synthetase: A9P82_09955.
  N-Acetylornithine => L-Ornithine. N-Acetylornithine + H2O <=> Acetate + L-Ornithine (R00669, EC 3.5.1.16). Catalysed by acetylornithine deacetylase: A9P82_07490.
  L-Arogenate => L-Phenylalanine. L-Arogenate <=> L-Phenylalanine + H2O + CO2 (R00691, EC 4.2.1.51). Catalysed by prephenate dehydratase: A9P82_00575.
  L-Serine => O-Acetyl-L-serine. L-Serine + Acetyl-CoA <=> O-Acetyl-L-serine + CoA (R00586, EC 2.3.1.30). Catalysed by serine O-acetyltransferase: A9P82_07295.
  D-Ribose 5-phosphate => 5-Phospho-alpha-D-ribose 1-diphosphate. ATP + D-Ribose 5-phosphate <=> AMP + 5-Phospho-alpha-D-ribose 1-diphosphate (R01049, EC 2.7.6.1). Catalysed by ribose-phosphate pyrophosphokinase: A9P82_00525.
  3-Methyl-2-oxobutanoic acid => alpha-Isopropylmalate. alpha-Isopropylmalate + CoA <=> Acetyl-CoA + 3-Methyl-2-oxobutanoic acid + H2O (R01213, EC 2.3.3.13). Catalysed by 2-isopropylmalate synthase: A9P82_04650.
  alpha-Isopropylmalate => (2R,3S)-3-Isopropylmalate. (2R,3S)-3-Isopropylmalate <=> alpha-Isopropylmalate (R10170, EC 4.2.1.33). Catalysed by 3-isopropylmalate/(R)-2-methylmalate dehydratase large subunit: A9P82_04655; 3-isopropylmalate/(R)-2-methylmalate dehydratase small subunit: A9P82_04670.
  (2R,3S)-3-Isopropylmalate => 4-Methyl-2-oxopentanoate. (2R,3S)-3-Isopropylmalate + NAD+ <=> 4-Methyl-2-oxopentanoate + CO2 + NADH + H+ (R10052, EC 1.1.1.85). Catalysed by 3-isopropylmalate dehydrogenase: A9P82_04685.
  L-Aspartate <=> Oxaloacetate. L-Aspartate + 2-Oxoglutarate <=> Oxaloacetate + L-Glutamate (R00355, EC 2.6.1.1). Catalysed by aspartate aminotransferase: A9P82_04465, A9P82_12615.
  L-Glutamate => L-Glutamine. ATP + L-Glutamate + Ammonia <=> ADP + Orthophosphate + L-Glutamine (R00253, EC 6.3.1.2). Catalysed by glutamine synthetase: A9P82_12235.
  L-Glutamine => L-Glutamate. 2 L-Glutamate + NADP+ <=> L-Glutamine + 2-Oxoglutarate + NADPH + H+ (R00114, EC 1.4.1.13). Catalysed by glutamate synthase (NADPH) large chain: A9P82_03905; glutamate synthase (NADPH) small chain: gltD (A9P82_03895).
  L-Threonine <=> Glycine. L-Threonine <=> Glycine + Acetaldehyde (R00751, EC 4.1.2.48). Catalysed by threonine aldolase: A9P82_14800.
  Glycine <=> L-Serine. 5,10-Methylenetetrahydrofolate + Glycine + H2O <=> Tetrahydrofolate + L-Serine (R00945, EC 2.1.2.1). Catalysed by glycine hydroxymethyltransferase: glyA (A9P82_07285).
  L-Serine => Pyruvate. L-Serine <=> Pyruvate + Ammonia (R00220, EC 4.3.1.17, 4.3.1.19). Catalysed by L-serine dehydratase: A9P82_12605; threonine dehydratase: A9P82_04745.
  O-Acetyl-L-serine => S-Sulfo-L-cysteine. O-Acetyl-L-serine + Thiosulfate <=> S-Sulfo-L-cysteine + Acetate (R03132, EC 2.5.1.144). Catalysed by S-sulfo-L-cysteine synthase (O-acetyl-L-serine-dependent): A9P82_07300.
  L-Histidinol => L-Histidine. L-Histidinol + 2 NAD+ + H2O <=> L-Histidine + 2 NADH + 2 H+ (R01158, EC 1.1.1.23). Catalysed by histidinol dehydrogenase: A9P82_05115.
  L-Leucine <=> 4-Methyl-2-oxopentanoate. L-Leucine + 2-Oxoglutarate <=> 4-Methyl-2-oxopentanoate + L-Glutamate (R01090, EC 2.6.1.42). Catalysed by branched-chain amino acid aminotransferase: A9P82_06795.

Modules complete in this genome:
  Lysine biosynthesis, DAP aminotransferase pathway, aspartate => lysine (M00527)
  Valine/isoleucine biosynthesis, pyruvate => valine / 2-oxobutanoate => isoleucine (M00019)
  Tryptophan biosynthesis, chorismate => tryptophan (M00023)
  Histidine biosynthesis, PRPP => histidine (M00026)
  Citrate cycle, first carbon oxidation, oxaloacetate => 2-oxoglutarate (M00010)
  Glycolysis, core module involving three-carbon compounds (M00002)
  PRPP biosynthesis, ribose-5P => PRPP (M00005)
  Pentose phosphate pathway, non-oxidative phase, fructose-6P => ribose-5P (M00007)
  Threonine biosynthesis, aspartate => homoserine => threonine (M00018)
  Isoleucine biosynthesis, threonine => 2-oxobutanoate => isoleucine (M00570)
  Leucine biosynthesis, 2-oxoisovalerate => 2-oxoisocaproate (M00432)
